One subsystem of Skeletal Muscle ['T1(81398)'] (ACabbia/tissueModels-distance), a genome-scale metabolic model of an organism or community that the file does not name: 14 reactions and 9 genes.
The model file names no subsystems; reactions are grouped by the subsystem or pathway that their identifiers have in BiGG, VMH, KEGG or MetaCyc, so a group may be only a fragment of its pathway.

1. RE1952
   5(S),6(S)-epoxy-15(R)-hydroxyeicosatetraenoate + H2O ⇌ 15-epi-lipoxin A4  (endoplasmic reticulum)
   Genes: HGNC:3401

2. RE1956
   5(S),6(S)-epoxy-15(R)-hydroxyeicosatetraenoate + H2O ⇌ 15-epi-lipoxin B4  (endoplasmic reticulum)
   Genes: HGNC:3401

3. RE3038
   5(S),6(S)-epoxy-15(S)-hydroxy-7E,9E,11Z,13E-eicosatetraenoic acid anion + H2O ⇌ lipoxin B4  (endoplasmic reticulum)
   Genes: HGNC:3401

4. RE3040
   5(S),6(S)-epoxy-15(S)-hydroxy-7E,9E,11Z,13E-eicosatetraenoic acid anion + H2O ⇌ lipoxin A4  (endoplasmic reticulum)
   Genes: HGNC:3401

5. RE3470
   leukotriene B4(1-) + NADP(3-) ⇌ 5-oxo-12(S)-hydroxy-eicosa-6E,8Z,10E,14Z-tetraenoate + H+ + NADPH(4-)  (cytoplasm)
   Genes: HGNC:1548 or HGNC:1549

6. RE3476
   5(S)-HETE + NADP(3-) ⇌ 5-oxo-(6E,8Z,11Z,14Z)-eicosatetraenoic acid + H+ + NADPH(4-)  (cytoplasm)
   Genes: HGNC:1548 or HGNC:1549

7. RE3470
   leukotriene B4(1-) + NADP(3-) ⇌ 5-oxo-12(S)-hydroxy-eicosa-6E,8Z,10E,14Z-tetraenoate + H+ + NADPH(4-)  (mitochondrion)
   Genes: HGNC:16985

8. RE3476
   5(S)-HETE + NADP(3-) ⇌ 5-oxo-(6E,8Z,11Z,14Z)-eicosatetraenoic acid + H+ + NADPH(4-)  (mitochondrion)
   Genes: HGNC:16985

9. RE3470
   leukotriene B4(1-) + NADP(3-) ⇌ 5-oxo-12(S)-hydroxy-eicosa-6E,8Z,10E,14Z-tetraenoate + H+ + NADPH(4-)  (peroxisome)
   Genes: HGNC:16985

10. RE3476
   5(S)-HETE + NADP(3-) ⇌ 5-oxo-(6E,8Z,11Z,14Z)-eicosatetraenoic acid + H+ + NADPH(4-)  (peroxisome)
   Genes: HGNC:16985

11. RE3519, EC 3.3.2.7
   (5Z,9E,14Z)-(8xi,11R,12S)-11,12-epoxy-8-hydroxyicosa-5,9,14-trienoate + H2O ⇌ (5Z,9E,12S,14Z)-8,11,12-trihydroxyicosa-5,9,14-trienoate  (endoplasmic reticulum)
   Genes: HGNC:3401

12. RE3521
   (5Z,9E,14Z)-(8xi,11R,12S)-11,12-epoxy-8-hydroxyicosa-5,9,14-trienoate + glutathionate(1-) ⇌ hepoxilin A3-C  (mitochondrion)
   Genes: HGNC:16906 or HGNC:4643 or HGNC:7061

13. RE3521
   (5Z,9E,14Z)-(8xi,11R,12S)-11,12-epoxy-8-hydroxyicosa-5,9,14-trienoate + glutathionate(1-) ⇌ hepoxilin A3-C  (endoplasmic reticulum)
   Genes: HGNC:7061 or HGNC:7063 or HGNC:7064

14. RE3521
   (5Z,9E,14Z)-(8xi,11R,12S)-11,12-epoxy-8-hydroxyicosa-5,9,14-trienoate + glutathionate(1-) ⇌ hepoxilin A3-C  (peroxisome)
   Genes: HGNC:16906

Subsystem: Arachidonic acid metabolism